Cardiolipin Biosynthesis CL(11:0/18:2(9Z,11Z)/20:0/i-22:0) (SMP0185290)

Organism: Homo sapiens
Category: Metabolite Pathway / Metabolic

Description
Cardiolipin (CL) is an important component of the inner mitochondrial membrane where it constitutes about 20% of the total lipid composition. It is essential for the optimal function of numerous enzymes that are involved in mitochondrial energy metabolism (Wikipedia). Cardiolipin biosynthesis occurs mainly in the mitochondria, but there also exists an alternative synthesis route for CDP-diacylglycerol that takes place in the endoplasmic reticulum. This second route may supplement this pathway. All membrane-localized enzymes are coloured dark green in the image. First, dihydroxyacetone phosphate (or glycerone phosphate) from glycolysis is used by the cytosolic enzyme glycerol-3-phosphate dehydrogenase [NAD(+)] to synthesize sn-glycerol 3-phosphate. Second, the mitochondrial outer membrane enzyme glycerol-3-phosphate acyltransferase esterifies an acyl-group to the sn-1 position of sn-glycerol 3-phosphate to form 1-acyl-sn-glycerol 3-phosphate (lysophosphatidic acid or LPA). Third, the enzyme 1-acyl-sn-glycerol-3-phosphate acyltransferase converts LPA into phosphatidic acid (PA or 1,2-diacyl-sn-glycerol 3-phosphate) by esterifying an acyl-group to the sn-2 position of the glycerol backbone. PA is then transferred to the inner mitochondrial membrane to continue cardiolipin synthesis. Fourth, magnesium-dependent phosphatidate cytidylyltransferase catalyzes the conversion of PA into CDP-diacylglycerol. Fifth, CDP-diacylglycerol--glycerol-3-phosphate 3-phosphatidyltransferase synthesizes phosphatidylglycerophosphate (PGP). Sixth, phosphatidylglycerophosphatase and protein-tyrosine phosphatase dephosphorylates PGP to form phosphatidylglycerol (PG). Last, cardiolipin synthase catalyzes the synthesis of cardiolipin by transferring a phosphatidyl group from a second CDP-diacylglycerol to PG. It requires a divalent metal cation cofactor.

References
PMID 16678169, PMID 21173190, PMID 22409430, PMID 18238778, PMID 16460752, PMID 24549054, PMID 7772607, PMID 14702039, PMID 17974005